Path2Models BMID000000140333: Glucosinolate biosynthesis
Organism: Phycisphaera mikurensis (strain NBRC 102666 / KCTC 22515 / FYK2301M01)
3 reactions and 1 gene.
The model assigns no subsystems; reactions are grouped by the KEGG pathway of their KEGG reaction, so a group may be only a fragment of its pathway. Arrows are two-way because the pipeline did not curate directions.

- 3-methyl-2-oxobutanoate + L-glutamate ⇌ L-valine zwitterion + 2-oxoglutarate in the intracellular. L-Valine:2-oxoglutarate aminotransferase (EC 2.6.1.42, 2.6.1.6), encoded by PSMK_21370.
- 2-oxoglutarate + L-isoleucine zwitterion ⇌ (S)-3-methyl-2-oxovalerate + L-glutamate in the intracellular. L-Isoleucine:2-oxoglutarate aminotransferase (EC 2.6.1.42, 2.6.1.67), encoded by PSMK_21370.
- 4-methyl-2-oxopentanoate + L-glutamate ⇌ L-leucine zwitterion + 2-oxoglutarate in the intracellular. L-Leucine:2-oxoglutarate aminotransferase (EC 2.6.1.42, 2.6.1.6, 2.6.1.67), encoded by PSMK_21370.